Glycine, serine, alanine and threonine metabolism in Gordonibacter pamelaeae
Subsystem of Gordonibacter_pamelaeae_7_10_1_bT_DSM_19378 (opencobra/cobratoolbox), a genome-scale metabolic model of Gordonibacter pamelaeae. It holds 16 reactions and 12 genes.

1. aspartate kinase, irreversible (ASPKi)
   ATP + L-aspartate(1-) -> ADP + 4-Phospho-L-aspartate  (cytosol)
   Genes: 657308.3.peg.491

2. aspartate-semialdehyde dehydrogenase (ASAD), EC 1.2.1.11
   NADP+ + phosphate + L-Aspartate 4-semialdehyde <-> H+ + NADPH + 4-Phospho-L-aspartate  (cytosol)
   Genes: 657308.3.peg.490

3. homoserine dehydrogenase (NADH) (HSDx)
   NAD+ + L-homoserine <-> H+ + NADH + L-Aspartate 4-semialdehyde  (cytosol)
   Genes: 657308.3.peg.698

4. homoserine dehydrogenase (NADPH) (HSDy), EC 1.1.1.3
   NADP+ + L-homoserine <-> H+ + NADPH + L-Aspartate 4-semialdehyde  (cytosol)
   Genes: 657308.3.peg.698

5. homoserine kinase (HSK), EC 2.7.1.39
   ATP + L-homoserine -> H+ + ADP + O-phosphonato-L-homoserine(2-)  (cytosol)
   Genes: 657308.3.peg.239

6. threonine synthase (THRS), EC 4.2.3.1
   H2O + O-phosphonato-L-homoserine(2-) -> phosphate + L-threonine  (cytosol)
   Genes: 657308.3.peg.1086

7. Threonine Aldolase (THRAr)
   L-threonine <-> Glycine + acetaldehyde  (cytosol)
   Genes: 657308.3.peg.2057

8. glycine hydroxymethyltransferase, reversible (GHMT2r), EC 2.1.2.1
   5,6,7,8-Tetrahydrofolate + L-serine <-> H2O + Glycine + 5,10-Methylenetetrahydrofolate  (cytosol)
   Genes: 657308.3.peg.2705

9. L-threonine dehydrogenase (THRD), EC 1.1.1.103
   NAD+ + L-threonine -> H+ + NADH + L-2-amino-3-oxobutanoic acid  (cytosol)

10. L-2-amino-3-oxobutanoate decarboxylation (spontaneous) (AOBUTDs), EC 1.1.1.381
   H+ + L-2-amino-3-oxobutanoic acid -> CO2 + ammonioacetone  (cytosol)

11. aminopropanol dehydrogenase (APPLDH)
   H+ + NADH + ammonioacetone -> NAD+ + 1-Aminopropan-2-ol  (cytosol)

12. L-threonine deaminase (THRD_L), EC 4.3.1.19
   L-threonine -> 2-Oxobutanoate + Ammonium  (cytosol)

13. 2-Oxobutanoate dehydrogenase, cytosolic (OBDHc)
   CoA + NAD+ + 2-Oxobutanoate -> CO2 + NADH + Propanoyl-CoA  (cytosol)

14. 3-Phospho-D-glycerateNAD+ 2-oxidoreductase (PGCDr)
   NAD+ + 3-Phospho-D-glycerate <-> H+ + NADH + 3-phosphonatooxypyruvate(3-)  (cytosol)
   Genes: 657308.3.peg.1251 or 657308.3.peg.1833 or 657308.3.peg.2653

15. phosphoserine transaminase (PSERT), EC 2.6.1.52
   L-glutamate(1-) + 3-phosphonatooxypyruvate(3-) -> 2-Oxoglutarate + O-Phospho-L-serine  (cytosol)
   Genes: 657308.3.peg.1982

16. phosphoserine phosphatase (L-serine) (PSP_L), EC 3.1.3.3
   H2O + O-Phospho-L-serine -> phosphate + L-serine  (cytosol)
   Genes: 657308.3.peg.1839